AGORA2 Escherichia coli PA38: Galactose metabolism
Organism: Escherichia coli PA38
8 reactions and 9 genes.

reaction | equation | compartment | EC | gene rule | PMID
GLTPD: Galactitol-1-phosphate dehydrogenase | Galactitol 1-phosphate + NAD+ ⇌ H+ + NADH + D-Tagatose 6-phosphate | cytosol | 1.1.1.251 | BC11_RS11985 | -
LACZ: b-galactosidase | H2O + Lactose → D-Galactose + D-glucose | cytosol | 3.2.1.23 | BC11_RS22720 | -
GALK: Galactokinase | ATP + D-Galactose → ADP + D-galactopyranose 1-phosphate + H+ | cytosol | 2.7.1.6 | BC11_RS20765 | -
GALT: Galactose-1-Phosphate Uridylyltransferase | D-galactopyranose 1-phosphate + H+ + UTP ⇌ Diphosphate + UDP-D-galactose(2-) | cytosol | 2.7.7.10, 2.7.7.64 | BC11_RS20760 | -
UDPG4E: UDPglucose 4-Epimerase | UDPglucose ⇌ UDP-D-galactose(2-) | cytosol | 5.1.3.2 | BC11_RS12195 or BC11_RS20755 | -
UGLT: UDPglucose-Hexose-1-Phosphate Uridylyltransferase | D-galactopyranose 1-phosphate + UDPglucose ⇌ D-Glucose 1-phosphate + UDP-D-galactose(2-) | cytosol | 2.7.7.12 | - | -
GALU: UTP-Glucose-1-Phosphate Uridylyltransferase | D-Glucose 1-phosphate + H+ + UTP ⇌ Diphosphate + UDPglucose | cytosol | 2.7.7.9 | BC11_RS16815 or BC11_RS12200 | -
TGBPA: Tagatose-bisphosphate aldolase | D-Tagatose 1,6-biphosphate ⇌ Dihydroxyacetone phosphate + Glyceraldehyde 3-phosphate | cytosol | 4.1.2.40 | BC11_RS06855 | -